Cyanoamino acid metabolism in Acinetobacter baumannii (strain 1656-2)
Subsystem of Path2Models BMID000000141895, a genome-scale metabolic model of Acinetobacter baumannii (strain 1656-2). It holds 5 reactions and 4 genes.
The model assigns no subsystems; reactions are grouped by the KEGG pathway of their KEGG reaction, so a group may be only a fragment of its pathway. Arrows are two-way because the pipeline did not curate directions.

- (6R)-5,10-methylenetetrahydrofolate + H2O + glycine ⇌ L-serine + (6S)-5,6,7,8-tetrahydrofolate in the intracellular. 5,10-Methylenetetrahydrofolate:glycine hydroxymethyltransferase (EC 2.1.2.1), encoded by ABK1_1181.
- H2O + gamma-Glutamyl-beta-cyanoalanine ⇌ H(+) + 3-cyano-L-alaninate + L-glutamate in the intracellular. (5-Glutamyl)-peptide:amino-acid 5-glutamyltransferase (EC 2.3.2.2), encoded by ABK1_0898.
- H2O + gamma-glutamyl-beta-aminopropiononitrile ⇌ β-aminopropionitrile + L-glutamate in the intracellular. gamma-Glutamyl-beta-aminopropiononitrile amidohydrolase (EC 2.3.2.2), encoded by ABK1_0898.
- NH4(+) + L-aspartate(1-) ⇌ L-asparagine zwitterion + H2O in the intracellular. L-Asparagine amidohydrolase (EC 3.5.1.1, 3.5.1.38, 3.5.5.4), encoded by ABK1_0466 or ABK1_1959.
- H(+) + diphosphate(3-) + AMP + L-asparagine zwitterion ⇌ NH4(+) + ATP + L-aspartate(1-) in the intracellular. L-aspartate:ammonia ligase (AMP-forming) (EC 6.3.1.1, 6.3.5.4), encoded by ABK1_0466 or ABK1_1959.